Lactobacillus fermentum strain SHI-2 (Tjmoutinho/Lactobacillus): Citrate cycle (TCA cycle)
Organism: Limosilactobacillus fermentum
3 reactions and 2 genes.
The model file names no subsystems; reactions are grouped by the subsystem or pathway that their identifiers have in BiGG, VMH, KEGG or MetaCyc, so a group may be only a fragment of its pathway.

1. (S)-malate hydro-lyase (fumarate-forming), EC 4.2.1.2
   L-Malate <=> H2O + Fumarate  (cytosol)
   Genes: 1613_._156_._peg_._1642

2. 3-Carboxy-1-hydroxypropyl-ThPP:lipoamde, EC 1.2.4.2
   Lipoamide + 3-Carboxy-1-hydroxypropyl-ThPP <=> TPP + S-Succinyldihydrolipoamide  (cytosol)
   Genes: 1613_._156_._peg_._1549

3. 2-Oxoglutarate:Thiamin diphosphate 2-oxidoreductase(decarboxylating, EC 1.2.4.2
   2-Oxoglutarate + TPP + H+ => CO2 + 3-Carboxy-1-hydroxypropyl-ThPP  (cytosol)
   Genes: 1613_._156_._peg_._1549